Benzoate degradation in Fusobacterium nucleatum
Subsystem of 155615.5 (emmamglass/PATHGENN), a genome-scale metabolic model of Fusobacterium nucleatum. It holds 5 reactions and 5 genes.
The model file names no subsystems; reactions are grouped by the subsystem or pathway that their identifiers have in BiGG, VMH, KEGG or MetaCyc, so a group may be only a fragment of its pathway.
The model names genes by KEGG entries, such as fnc:HMPREF0946_01480. These are probably homologs, not this organism's own genes.

1. Glutaconyl Coenzyme A Decarboxylase, EC 4.1.1.70, 7.2.4.e
   Glutaconyl-1-CoA + H+ -> CO2 + Crotonyl-CoA  (cytosol)
   Genes: fnc:HMPREF0946_01480

2. (S)-3-Hydroxybutanoyl-CoA:NADP+ oxidoreductase, EC 1.1.1.157
   NADPH + H+ + Acetoacetyl-CoA <-> NADP + (S)-3-Hydroxybutyryl-CoA  (cytosol)
   Genes: fnc:HMPREF0946_00481

3. 2,5-Dihydro-5-oxofuran-2-acetate lyase (decyclizing), EC 5.5.1.1
   cis,cis-Muconate + H+ <-> (+)-Muconolactone  (cytosol)
   Genes: rer:RER_54220

4. 4-Carboxymuconolactone carboxy-lyase, EC 4.1.1.44
   4-Carboxymuconolactone + H+ -> 3-oxoadipate-enol-lactone + CO2  (cytosol)
   Genes: vbc:C5Q97_18630

5. 4-Carboxymethylbut-3-en-4-olide enol-lactonohydrolase, EC 3.1.1.24
   3-oxoadipate-enol-lactone + H2O <-> 3-Oxoadipate + H+  (cytosol)
   Genes: mhyd:GTQ55_07745

Genes: fnc:HMPREF0946_01480, fnc:HMPREF0946_00481, rer:RER_54220, vbc:C5Q97_18630, mhyd:GTQ55_07745